One subsystem of ecModel_batch_improved (Yeast-Species-GEMs, ec_yHMPu5000034710_Kluyveromyces_dobzhanskii_GEM), a genome-scale metabolic model of an organism that the file does not name: 233 reactions and 102 genes (part 2 of 2).

121. L-aminoadipate-semialdehyde dehydrogenase (NADPH), EC 1.2.1.31, 1.2.1.95, 2.7.8.7
   ATP + H+ + L-2-aminoadipate + NADPH → AMP + diphosphate + L-allysine + NADP(+)  (cytoplasm)
   Genes: A0A0A8L2M4_9SACH and A0A0A8L691_9SACH

122. argininosuccinate synthase, EC 6.3.4.5
   ATP + L-aspartate + L-citrulline → (N(omega)-L-arginino)succinic acid + AMP + diphosphate + H+  (cytoplasm)
   Genes: A0A0A8L1U7_9SACH

123. argininosuccinate lyase, EC 4.3.2.1
   (N(omega)-L-arginino)succinic acid → fumarate + L-arginine  (cytoplasm)
   Genes: A0A0A8L0W7_9SACH or A0A0A8KYZ9_9SACH

124. argininosuccinate lyase (reversible), EC 4.3.2.1
   fumarate + L-arginine → (N(omega)-L-arginino)succinic acid  (cytoplasm)
   Genes: A0A0A8L0W7_9SACH or A0A0A8KYZ9_9SACH

125. argininosuccinate synthase (reversible), EC 6.3.4.5
   (N(omega)-L-arginino)succinic acid + AMP + diphosphate + H+ → ATP + L-aspartate + L-citrulline  (cytoplasm)
   Genes: A0A0A8L1U7_9SACH

126. aspartate kinase (No1)
   ATP + L-aspartate + 1.2237e-06 prot_A0A0A8LDV9 → 4-phospho-L-aspartate + ADP  (cytoplasm)
   Genes: A0A0A8LDV9_9SACH

127. aspartate-semialdehyde dehydrogenase, EC 1.2.1.11
   4-phospho-L-aspartate + H+ + NADPH → L-aspartate 4-semialdehyde + NADP(+) + phosphate  (cytoplasm)
   Genes: A0A0A8L517_9SACH

128. homoserine dehydrogenase (NADH) (No1)
   H+ + L-aspartate 4-semialdehyde + NADH + 1.2302e-05 prot_A0A0A8L236 → L-homoserine + NAD  (cytoplasm)
   Genes: A0A0A8L236_9SACH

129. homoserine kinase, EC 2.7.1.39
   ATP + L-homoserine → ADP + H+ + O-phospho-L-homoserine  (cytoplasm)
   Genes: A0A0A8L6N4_9SACH

130. threonine synthase, EC 4.2.3.1
   H2O + O-phospho-L-homoserine → L-threonine + phosphate  (cytoplasm)
   Genes: A0A0A8L2L0_9SACH

131. L-threonine deaminase, EC 4.3.1.17, 4.3.1.19
   L-threonine → 2-oxobutanoate + ammonium  (cytoplasm)
   Genes: A0A0A8L363_9SACH or A0A0A8L7R4_9SACH

132. threonine aldolase, EC 4.1.2.48
   L-threonine → acetaldehyde + L-glycine  (cytoplasm)
   Genes: A0A0A8KZ23_9SACH

133. homoserine dehydrogenase (NADP) (No1)
   H+ + L-aspartate 4-semialdehyde + NADPH + 1.2302e-05 prot_A0A0A8L236 → L-homoserine + NADP(+)  (cytoplasm)
   Genes: A0A0A8L236_9SACH

134. arginase (No1)
   H2O + L-arginine + 5.1728e-07 prot_A0A0A8LAL4 → ornithine + urea  (cytoplasm)
   Genes: A0A0A8LAL4_9SACH

135. ornithine carbamoyltransferase, EC 2.1.3.3
   carbamoyl phosphate + ornithine → H+ + L-citrulline + phosphate  (cytoplasm)
   Genes: A0A0A8LD30_9SACH

136. aspartate transaminase (reversible) (No2)
   4.8393e-07 prot_A0A0A8LCR1 + pmet_r_0216_REV → 2-oxoglutarate + L-aspartate  (cytoplasm)
   Genes: A0A0A8LCR1_9SACH

137. glycine hydroxymethyltransferase (reversible) (No2)
   1.7581e-05 prot_A0A0A8LC16 + pmet_r_0502_REV → L-serine + THF  (cytoplasm)
   Genes: A0A0A8LC16_9SACH

138. glycine hydroxymethyltransferase (No2)
   pmet_r_0502 + 1.8519e-05 prot_A0A0A8LC16 → 5,10-methylenetetrahydrofolate + H2O + L-glycine  (cytoplasm)
   Genes: A0A0A8LC16_9SACH

139. homocitrate synthase, EC 2.3.3.14
   2-oxoglutarate + acetyl-CoA + H2O → CoA + H+ + homocitrate  (nucleus)
   Genes: A0A0A8LBH2_9SACH or A0A0A8LBH2_9SACH

140. L-allo-threonine aldolase, EC 4.1.2.48
   L-allothreonine → acetaldehyde + L-glycine  (cytoplasm)
   Genes: A0A0A8KZ23_9SACH

141. O-acetylhomoserine (thiol)-lyase, EC 2.5.1.47, 2.5.1.49
   methanethiol + O-acetyl-L-homoserine → acetate + H+ + L-methionine  (cytoplasm)
   Genes: A0A0A8L4C0_9SACH

142. O-acetylhomoserine (thiol)-lyase, EC 2.5.1.47, 2.5.1.49
   hydrogen sulfide + O-acetyl-L-homoserine → acetate + H+ + L-homocysteine  (cytoplasm)
   Genes: A0A0A8L4C0_9SACH

143. 2-deoxy-D-arabino-heptulosonate 7-phosphate synthetase (No1)
   D-erythrose 4-phosphate [mitochondrion] + H2O [mitochondrion] + phosphoenolpyruvate [mitochondrion] + 2.3742e-05 prot_A0A0A8LD49 [cytoplasm] → 7-phospho-2-dehydro-3-deoxy-D-arabino-heptonic acid [mitochondrion] + phosphate [mitochondrion]
   Genes: A0A0A8LD49_9SACH

144. 2-oxo-4-methyl-3-carboxypentanoate decarboxylation (No1)
   (2S)-2-isopropyl-3-oxosuccinate [mitochondrion] + H+ [mitochondrion] + 2.2474e-07 prot_A0A0A8L135 [cytoplasm] → 4-methyl-2-oxopentanoate [mitochondrion] + CO2 [mitochondrion]
   Genes: A0A0A8L135_9SACH

145. leucine transaminase (reversible) (No1)
   4-methyl-2-oxopentanoate [mitochondrion] + L-glutamate [mitochondrion] + 2.584e-07 prot_A0A0A8L135 [cytoplasm] → 2-oxoglutarate [mitochondrion] + L-leucine [mitochondrion]
   Genes: A0A0A8L135_9SACH

146. L-alanine transaminase, EC 2.6.1.2
   2-oxoglutarate + L-alanine → L-glutamate + pyruvate  (mitochondrion)
   Genes: A0A0A8LB32_9SACH

147. acteylornithine transaminase, EC 2.6.1.11
   2-acetamido-5-oxopentanoate + L-glutamate → 2-oxoglutarate + N(2)-acetyl-L-ornithine  (mitochondrion)
   Genes: A0A0A8LA35_9SACH

148. homocitrate synthase, EC 2.3.3.14
   2-oxoglutarate + acetyl-CoA + H2O → CoA + H+ + homocitrate  (mitochondrion)
   Genes: A0A0A8LBH2_9SACH or A0A0A8LBH2_9SACH

149. 2-methylcitrate dehydratase (No1)
   homocitrate [mitochondrion] + 0.00011111 prot_A0A0A8L0H2 [cytoplasm] → but-1-ene-1,2,4-tricarboxylic acid [mitochondrion] + H2O [mitochondrion]
   Genes: A0A0A8L0H2_9SACH

150. homoacontinate hydratase (arm)
   but-1-ene-1,2,4-tricarboxylic acid + H2O → pmet_r_0542  (mitochondrion)
   Genes: A0A0A8L506_9SACH or A0A0A8L0H2_9SACH or A0A0A8L3X5_9SACH

151. homoacontinate hydratase (No1)
   0.00037037 prot_A0A0A8L506 [cytoplasm] + pmet_r_0542 [mitochondrion] → homoisocitrate [mitochondrion]
   Genes: A0A0A8L506_9SACH

152. homoisocitrate dehydrogenase, EC 1.1.1.87
   homoisocitrate + NAD → 2-oxoadipic acid + CO2 + H+ + NADH  (mitochondrion)
   Genes: A0A0A8L8Q1_9SACH

153. homoacontinate hydratase (reversible) (arm)
   homoisocitrate → pmet_r_0542_REV  (mitochondrion)
   Genes: A0A0A8L506_9SACH or A0A0A8L0H2_9SACH or A0A0A8L3X5_9SACH

154. homoacontinate hydratase (reversible) (No1)
   1.382e-10 prot_A0A0A8L506 [cytoplasm] + pmet_r_0542_REV [mitochondrion] → but-1-ene-1,2,4-tricarboxylic acid [mitochondrion] + H2O [mitochondrion]
   Genes: A0A0A8L506_9SACH

155. 2-methylcitrate dehydratase (reversible) (No1)
   but-1-ene-1,2,4-tricarboxylic acid [mitochondrion] + H2O [mitochondrion] + 0.00011111 prot_A0A0A8L0H2 [cytoplasm] → homocitrate [mitochondrion]
   Genes: A0A0A8L0H2_9SACH

156. homoacontinate hydratase (reversible) (No2)
   0.00011111 prot_A0A0A8L0H2 [cytoplasm] + pmet_r_0542_REV [mitochondrion] → but-1-ene-1,2,4-tricarboxylic acid [mitochondrion] + H2O [mitochondrion]
   Genes: A0A0A8L0H2_9SACH

157. homoacontinate hydratase (reversible) (No3)
   1.382e-10 prot_A0A0A8L3X5 [cytoplasm] + pmet_r_0542_REV [mitochondrion] → but-1-ene-1,2,4-tricarboxylic acid [mitochondrion] + H2O [mitochondrion]
   Genes: A0A0A8L3X5_9SACH

158. homoacontinate hydratase (No2)
   0.00011111 prot_A0A0A8L0H2 [cytoplasm] + pmet_r_0542 [mitochondrion] → homoisocitrate [mitochondrion]
   Genes: A0A0A8L0H2_9SACH

159. homoacontinate hydratase (No3)
   0.00037037 prot_A0A0A8L3X5 [cytoplasm] + pmet_r_0542 [mitochondrion] → homoisocitrate [mitochondrion]
   Genes: A0A0A8L3X5_9SACH

160. isoleucine transaminase (No1)
   2-oxoglutarate [mitochondrion] + L-isoleucine [mitochondrion] + 2.584e-07 prot_A0A0A8L135 [cytoplasm] → (S)-3-methyl-2-oxopentanoate [mitochondrion] + L-glutamate [mitochondrion]
   Genes: A0A0A8L135_9SACH

161. isoleucine transaminase (reversible) (No1)
   (S)-3-methyl-2-oxopentanoate [mitochondrion] + L-glutamate [mitochondrion] + 2.584e-07 prot_A0A0A8L135 [cytoplasm] → 2-oxoglutarate [mitochondrion] + L-isoleucine [mitochondrion]
   Genes: A0A0A8L135_9SACH

162. L-erythro-4-hydroxyglutamate:2-oxoglutarate aminotransferase (No1)
   2-oxoglutarate [mitochondrion] + erythro-4-hydroxy-L-glutamic acid [mitochondrion] + 8.6266e-07 prot_A0A0A8LCR1 [cytoplasm] → 4-hydroxy-2-oxoglutarate [mitochondrion] + L-glutamate [mitochondrion]
   Genes: A0A0A8LCR1_9SACH

163. L-alanine transaminase (reversible), EC 2.6.1.2
   L-glutamate + pyruvate → 2-oxoglutarate + L-alanine  (mitochondrion)
   Genes: A0A0A8LB32_9SACH

164. leucine transaminase (No1)
   2-oxoglutarate [mitochondrion] + L-leucine [mitochondrion] + 3.0933e-07 prot_A0A0A8L135 [cytoplasm] → 4-methyl-2-oxopentanoate [mitochondrion] + L-glutamate [mitochondrion]
   Genes: A0A0A8L135_9SACH

165. aspartate transaminase (No1)
   L-glutamate [mitochondrion] + oxaloacetate [mitochondrion] + 4.8393e-07 prot_A0A0A8LCR1 [cytoplasm] → 2-oxoglutarate [mitochondrion] + L-aspartate [mitochondrion]
   Genes: A0A0A8LCR1_9SACH

166. valine transaminase, mitochondiral (No1)
   2-oxoglutarate [mitochondrion] + L-valine [mitochondrion] + 2.2474e-07 prot_A0A0A8L135 [cytoplasm] → 3-methyl-2-oxobutanoate [mitochondrion] + L-glutamate [mitochondrion]
   Genes: A0A0A8L135_9SACH

167. 2-isopropylmalate synthase, EC 2.3.3.13
   3-methyl-2-oxobutanoate + acetyl-CoA + H2O → 2-isopropylmalate + CoA + H+  (mitochondrion)
   Genes: A0A0A8L4C2_9SACH or A0A0A8LBX6_9SACH

168. valine transaminase, mitochondiral (reversible) (No1)
   3-methyl-2-oxobutanoate [mitochondrion] + L-glutamate [mitochondrion] + 2.584e-07 prot_A0A0A8L135 [cytoplasm] → 2-oxoglutarate [mitochondrion] + L-valine [mitochondrion]
   Genes: A0A0A8L135_9SACH

169. N-acteylglutamate synthase (arm)
   acetyl-CoA + L-glutamate → pmet_r_0761  (mitochondrion)
   Genes: A0A0A8L5V0_9SACH or A0A0A8LDW0_9SACH

170. N-acteylglutamate synthase (No1)
   pmet_r_0761 [mitochondrion] + 1.1273e-06 prot_A0A0A8L5V0 [cytoplasm] → CoA [mitochondrion] + H+ [mitochondrion] + N-acetyl-L-glutamate [mitochondrion]
   Genes: A0A0A8L5V0_9SACH

171. acetylglutamate kinase, EC 1.2.1.38, 2.7.2.8
   ATP + N-acetyl-L-glutamate → ADP + N-acetyl-L-gamma-glutamyl phosphate  (mitochondrion)
   Genes: A0A0A8L4A9_9SACH

172. N-acetyl-g-glutamyl-phosphate reductase, EC 1.2.1.38, 2.7.2.8
   H+ + N-acetyl-L-gamma-glutamyl phosphate + NADPH → 2-acetamido-5-oxopentanoate + NADP(+) + phosphate  (mitochondrion)
   Genes: A0A0A8L4A9_9SACH

173. isocitrate dehydrogenase (arm)
   isocitrate + NADP(+) → pmet_r_2131  (mitochondrion)
   Genes: A0A0A8L1Q0_9SACH or A0A0A8LCA9_9SACH

174. isocitrate dehydrogenase (No1)
   4.7646e-06 prot_A0A0A8L1Q0 [cytoplasm] + pmet_r_2131 [mitochondrion] → 2-oxoglutarate [mitochondrion] + CO2 [mitochondrion] + NADPH [mitochondrion]
   Genes: A0A0A8L1Q0_9SACH

175. isocitrate dehydrogenase (No2)
   4.7646e-06 prot_A0A0A8LCA9 [cytoplasm] + pmet_r_2131 [mitochondrion] → 2-oxoglutarate [mitochondrion] + CO2 [mitochondrion] + NADPH [mitochondrion]
   Genes: A0A0A8LCA9_9SACH

176. N-acteylglutamate synthase (reversible) (arm)
   CoA + H+ + N-acetyl-L-glutamate → pmet_r_0761_REV  (mitochondrion)
   Genes: A0A0A8L5V0_9SACH or A0A0A8LDW0_9SACH

177. N-acteylglutamate synthase (reversible) (No1)
   1.1273e-06 prot_A0A0A8L5V0 [cytoplasm] + pmet_r_0761_REV [mitochondrion] → acetyl-CoA [mitochondrion] + L-glutamate [mitochondrion]
   Genes: A0A0A8L5V0_9SACH

178. citrate synthase, EC 2.3.3.1
   acetyl-CoA + H2O + oxaloacetate → citrate + CoA + H+  (mitochondrion)
   Genes: A0A0A8L982_9SACH or A0A0A8L338_9SACH

179. citrate to cis-aconitate(3-) (arm)
   citrate → pmet_r_0302  (mitochondrion)
   Genes: A0A0A8L506_9SACH or A0A0A8L3X5_9SACH

180. citrate to cis-aconitate(3-) (No1)
   1.382e-10 prot_A0A0A8L506 [cytoplasm] + pmet_r_0302 [mitochondrion] → cis-aconitate [mitochondrion] + H2O [mitochondrion]
   Genes: A0A0A8L506_9SACH

181. cis-aconitate(3-) to isocitrate (arm)
   cis-aconitate + H2O → pmet_r_0280  (mitochondrion)
   Genes: A0A0A8L506_9SACH or A0A0A8L3X5_9SACH

182. cis-aconitate(3-) to isocitrate (No1)
   pmet_r_0280 [mitochondrion] + 1.382e-10 prot_A0A0A8L506 [cytoplasm] → isocitrate [mitochondrion]
   Genes: A0A0A8L506_9SACH

183. isocitrate dehydrogenase (NAD+), EC 1.1.1.41
   isocitrate + NAD → 2-oxoglutarate + CO2 + NADH  (mitochondrion)
   Genes: A0A0A8LBA4_9SACH and A0A0A8L7Q3_9SACH

184. cis-aconitate(3-) to isocitrate (reversible) (arm)
   isocitrate → pmet_r_0280_REV  (mitochondrion)
   Genes: A0A0A8L506_9SACH or A0A0A8L3X5_9SACH

185. cis-aconitate(3-) to isocitrate (reversible) (No1)
   1.382e-10 prot_A0A0A8L506 [cytoplasm] + pmet_r_0280_REV [mitochondrion] → cis-aconitate [mitochondrion] + H2O [mitochondrion]
   Genes: A0A0A8L506_9SACH

186. citrate to cis-aconitate(3-) (reversible) (arm)
   cis-aconitate + H2O → pmet_r_0302_REV  (mitochondrion)
   Genes: A0A0A8L506_9SACH or A0A0A8L3X5_9SACH

187. citrate to cis-aconitate(3-) (reversible) (No1)
   1.382e-10 prot_A0A0A8L506 [cytoplasm] + pmet_r_0302_REV [mitochondrion] → citrate [mitochondrion]
   Genes: A0A0A8L506_9SACH

188. citrate to cis-aconitate(3-) (reversible) (No2)
   1.382e-10 prot_A0A0A8L3X5 [cytoplasm] + pmet_r_0302_REV [mitochondrion] → citrate [mitochondrion]
   Genes: A0A0A8L3X5_9SACH

189. cis-aconitate(3-) to isocitrate (reversible) (No2)
   1.382e-10 prot_A0A0A8L3X5 [cytoplasm] + pmet_r_0280_REV [mitochondrion] → cis-aconitate [mitochondrion] + H2O [mitochondrion]
   Genes: A0A0A8L3X5_9SACH

190. cis-aconitate(3-) to isocitrate (No2)
   pmet_r_0280 [mitochondrion] + 1.382e-10 prot_A0A0A8L3X5 [cytoplasm] → isocitrate [mitochondrion]
   Genes: A0A0A8L3X5_9SACH

191. citrate to cis-aconitate(3-) (No2)
   1.382e-10 prot_A0A0A8L3X5 [cytoplasm] + pmet_r_0302 [mitochondrion] → cis-aconitate [mitochondrion] + H2O [mitochondrion]
   Genes: A0A0A8L3X5_9SACH

192. ornithine transacetylase (No1)
   L-glutamate [mitochondrion] + N(2)-acetyl-L-ornithine [mitochondrion] + 1.1273e-06 prot_A0A0A8LDW0 [cytoplasm] → N-acetyl-L-glutamate [mitochondrion] + ornithine [mitochondrion]
   Genes: A0A0A8LDW0_9SACH

193. N-acteylglutamate synthase (reversible) (No2)
   1.1273e-06 prot_A0A0A8LDW0 [cytoplasm] + pmet_r_0761_REV [mitochondrion] → acetyl-CoA [mitochondrion] + L-glutamate [mitochondrion]
   Genes: A0A0A8LDW0_9SACH

194. N-acteylglutamate synthase (No2)
   pmet_r_0761 [mitochondrion] + 1.1273e-06 prot_A0A0A8LDW0 [cytoplasm] → CoA [mitochondrion] + H+ [mitochondrion] + N-acetyl-L-glutamate [mitochondrion]
   Genes: A0A0A8LDW0_9SACH

195. 2-aceto-2-hydroxybutanoate synthase (arm)
   2-oxobutanoate + H+ + pyruvate → pmet_r_0016  (mitochondrion)
   Genes: (A0A0A8LCQ0_9SACH and A0A0A8LA23_9SACH) or A0A0A8LA23_9SACH

196. 2-aceto-2-hydroxybutanoate synthase (No1)
   pmet_r_0016 [mitochondrion] + 1.7253e-05 prot_A0A0A8LA23 [cytoplasm] + 1.7253e-05 prot_A0A0A8LCQ0 [cytoplasm] → (S)-2-acetyl-2-hydroxybutanoate [mitochondrion] + CO2 [mitochondrion]
   Genes: A0A0A8LCQ0_9SACH and A0A0A8LA23_9SACH

197. ketol-acid reductoisomerase (2-aceto-2-hydroxybutanoate) (No1)
   (S)-2-acetyl-2-hydroxybutanoate [mitochondrion] + H+ [mitochondrion] + NADPH [mitochondrion] + 0.00039683 prot_A0A0A8L6H1 [cytoplasm] → (2R,3R)-2,3-dihydroxy-3-methylpentanoate [mitochondrion] + NADP(+) [mitochondrion]
   Genes: A0A0A8L6H1_9SACH

198. dihydroxy-acid dehydratase (2,3-dihydroxy-3-methylpentanoate), EC 4.2.1.9
   (2R,3R)-2,3-dihydroxy-3-methylpentanoate → (S)-3-methyl-2-oxopentanoate + H2O  (mitochondrion)
   Genes: A0A0A8LBT7_9SACH

199. 2-aceto-2-hydroxybutanoate synthase (No2)
   pmet_r_0016 [mitochondrion] + 1.7253e-05 prot_A0A0A8LA23 [cytoplasm] → (S)-2-acetyl-2-hydroxybutanoate [mitochondrion] + CO2 [mitochondrion]
   Genes: A0A0A8LA23_9SACH

200. acetolactate synthase (arm)
   H+ + 2 pyruvate → pmet_r_0097  (mitochondrion)
   Genes: (A0A0A8LCQ0_9SACH and A0A0A8LA23_9SACH) or A0A0A8LA23_9SACH

201. acetolactate synthase (No1)
   3.4507e-05 prot_A0A0A8LA23 [cytoplasm] + 3.4507e-05 prot_A0A0A8LCQ0 [cytoplasm] + pmet_r_0097 [mitochondrion] → 2-acetyllactic acid [mitochondrion] + CO2 [mitochondrion]
   Genes: A0A0A8LCQ0_9SACH and A0A0A8LA23_9SACH

202. acetohydroxy acid isomeroreductase (No1)
   2-acetyllactic acid [mitochondrion] + H+ [mitochondrion] + NADPH [mitochondrion] + 0.00039683 prot_A0A0A8L6H1 [cytoplasm] → (R)-2,3-dihydroxy-3-methylbutanoate [mitochondrion] + NADP(+) [mitochondrion]
   Genes: A0A0A8L6H1_9SACH

203. dihydroxy-acid dehydratase (2,3-dihydroxy-3-methylbutanoate), EC 4.2.1.9
   (R)-2,3-dihydroxy-3-methylbutanoate → 3-methyl-2-oxobutanoate + H2O  (mitochondrion)
   Genes: A0A0A8LBT7_9SACH

204. acetolactate synthase (No2)
   3.4507e-05 prot_A0A0A8LA23 [cytoplasm] + pmet_r_0097 [mitochondrion] → 2-acetyllactic acid [mitochondrion] + CO2 [mitochondrion]
   Genes: A0A0A8LA23_9SACH

205. isocitrate dehydrogenase (NADP+), peroxisomal (arm)
   isocitrate + NADP(+) → pmet_r_0661  (peroxisome)
   Genes: A0A0A8L1Q0_9SACH or A0A0A8LCA9_9SACH

206. isocitrate dehydrogenase (NADP+), peroxisomal (No1)
   4.7646e-06 prot_A0A0A8L1Q0 [cytoplasm] + pmet_r_0661 [peroxisome] → 2-oxoglutarate [peroxisome] + CO2 [peroxisome] + NADPH [peroxisome]
   Genes: A0A0A8L1Q0_9SACH

207. aspartate transaminase, EC 2.6.1.1
   2-oxoglutarate + L-aspartate → L-glutamate + oxaloacetate  (peroxisome)
   Genes: A0A0A8LBA8_9SACH

208. tyrosine transaminase, EC 2.6.1.1
   3-(4-hydroxyphenyl)pyruvate + L-glutamate → 2-oxoglutarate + L-tyrosine  (peroxisome)
   Genes: A0A0A8LBA8_9SACH

209. L-erythro-4-hydroxyglutamate:2-oxoglutarate aminotransferase, EC 2.6.1.1
   2-oxoglutarate + erythro-4-hydroxy-L-glutamic acid → 4-hydroxy-2-oxoglutarate + L-glutamate  (peroxisome)
   Genes: A0A0A8LBA8_9SACH

210. aspartate transaminase (reversible), EC 2.6.1.1
   L-glutamate + oxaloacetate → 2-oxoglutarate + L-aspartate  (peroxisome)
   Genes: A0A0A8LBA8_9SACH

211. citrate synthase, peroxisomal, EC 2.3.3.16
   acetyl-CoA + H2O + oxaloacetate → citrate + CoA + H+  (peroxisome)
   Genes: A0A0A8L982_9SACH

212. isocitrate dehydrogenase (NADP+), peroxisomal (No2)
   4.7646e-06 prot_A0A0A8LCA9 [cytoplasm] + pmet_r_0661 [peroxisome] → 2-oxoglutarate [peroxisome] + CO2 [peroxisome] + NADPH [peroxisome]
   Genes: A0A0A8LCA9_9SACH

213. L-hydroxyproline reductase (NADP) (No1)
   1-pyrroline-3-hydroxy-5-carboxylic acid + 2 H+ + NADPH + 4.0026e-07 prot_A0A0A8L4I0 → L-proline + NADP(+)  (cytoplasm)
   Genes: A0A0A8L4I0_9SACH

214. L-threonine deaminase (No1)
   L-threonine [mitochondrion] + 9.6787e-07 prot_A0A0A8LA40 [cytoplasm] → 2-oxobutanoate [mitochondrion] + ammonium [mitochondrion]
   Genes: A0A0A8LA40_9SACH

215. pyrroline-5-carboxylate reductase (No1)
   1-pyrroline-5-carboxylate + 2 H+ + NADPH + 4.0026e-07 prot_A0A0A8L4I0 → L-proline + NADP(+)  (cytoplasm)
   Genes: A0A0A8L4I0_9SACH

216. citrate to cis-aconitate(3-), cytoplasmic (arm)
   citrate → pmet_r_0303  (cytoplasm)
   Genes: A0A0A8L506_9SACH or A0A0A8L3X5_9SACH

217. citrate to cis-aconitate(3-), cytoplasmic (No1)
   1.382e-10 prot_A0A0A8L506 + pmet_r_0303 → cis-aconitate + H2O  (cytoplasm)
   Genes: A0A0A8L506_9SACH

218. cis-aconitate(3-) to isocitrate (arm)
   cis-aconitate + H2O → pmet_r_2305  (cytoplasm)
   Genes: A0A0A8L506_9SACH or A0A0A8L3X5_9SACH

219. cis-aconitate(3-) to isocitrate (No1)
   1.382e-10 prot_A0A0A8L506 + pmet_r_2305 → isocitrate  (cytoplasm)
   Genes: A0A0A8L506_9SACH

220. cis-aconitate(3-) to isocitrate (reversible) (arm)
   isocitrate → pmet_r_2305_REV  (cytoplasm)
   Genes: A0A0A8L506_9SACH or A0A0A8L3X5_9SACH

221. cis-aconitate(3-) to isocitrate (reversible) (No1)
   1.382e-10 prot_A0A0A8L506 + pmet_r_2305_REV → cis-aconitate + H2O  (cytoplasm)
   Genes: A0A0A8L506_9SACH

222. citrate to cis-aconitate(3-), cytoplasmic (reversible) (arm)
   cis-aconitate + H2O → pmet_r_0303_REV  (cytoplasm)
   Genes: A0A0A8L506_9SACH or A0A0A8L3X5_9SACH

223. citrate to cis-aconitate(3-), cytoplasmic (reversible) (No1)
   1.382e-10 prot_A0A0A8L506 + pmet_r_0303_REV → citrate  (cytoplasm)
   Genes: A0A0A8L506_9SACH

224. citrate to cis-aconitate(3-), cytoplasmic (reversible) (No2)
   1.382e-10 prot_A0A0A8L3X5 + pmet_r_0303_REV → citrate  (cytoplasm)
   Genes: A0A0A8L3X5_9SACH

225. cis-aconitate(3-) to isocitrate (reversible) (No2)
   1.382e-10 prot_A0A0A8L3X5 + pmet_r_2305_REV → cis-aconitate + H2O  (cytoplasm)
   Genes: A0A0A8L3X5_9SACH

226. cis-aconitate(3-) to isocitrate (No2)
   1.382e-10 prot_A0A0A8L3X5 + pmet_r_2305 → isocitrate  (cytoplasm)
   Genes: A0A0A8L3X5_9SACH

227. citrate to cis-aconitate(3-), cytoplasmic (No2)
   1.382e-10 prot_A0A0A8L3X5 + pmet_r_0303 → cis-aconitate + H2O  (cytoplasm)
   Genes: A0A0A8L3X5_9SACH

228. glycine hydroxymethyltransferase (arm)
   L-serine + THF → pmet_r_0503  (mitochondrion)
   Genes: A0A0A8LAT4_9SACH or A0A0A8LC16_9SACH

229. glycine hydroxymethyltransferase (No1)
   1.8519e-05 prot_A0A0A8LAT4 [cytoplasm] + pmet_r_0503 [mitochondrion] → 5,10-methylenetetrahydrofolate [mitochondrion] + H2O [mitochondrion] + L-glycine [mitochondrion]
   Genes: A0A0A8LAT4_9SACH

230. glycine hydroxymethyltransferase (reversible) (arm)
   5,10-methylenetetrahydrofolate + H2O + L-glycine → pmet_r_0503_REV  (mitochondrion)
   Genes: A0A0A8LAT4_9SACH or A0A0A8LC16_9SACH

231. glycine hydroxymethyltransferase (reversible) (No1)
   1.7581e-05 prot_A0A0A8LAT4 [cytoplasm] + pmet_r_0503_REV [mitochondrion] → L-serine [mitochondrion] + THF [mitochondrion]
   Genes: A0A0A8LAT4_9SACH

232. glycine hydroxymethyltransferase (reversible) (No2)
   1.7581e-05 prot_A0A0A8LC16 [cytoplasm] + pmet_r_0503_REV [mitochondrion] → L-serine [mitochondrion] + THF [mitochondrion]
   Genes: A0A0A8LC16_9SACH

233. glycine hydroxymethyltransferase (No2)
   1.8519e-05 prot_A0A0A8LC16 [cytoplasm] + pmet_r_0503 [mitochondrion] → 5,10-methylenetetrahydrofolate [mitochondrion] + H2O [mitochondrion] + L-glycine [mitochondrion]
   Genes: A0A0A8LC16_9SACH

Subsystem: Biosynthesis of amino acids